Lactobacillus sp. UMNPBX5 (Tjmoutinho/Lactobacillus): Riboflavin metabolism
Organism: Lactobacillus sp. UMNPBX5
3 reactions and 2 genes.
The model file names no subsystems; reactions are grouped by the subsystem or pathway that their identifiers have in BiGG, VMH, KEGG or MetaCyc, so a group may be only a fragment of its pathway.

1. ATP:riboflavin 5'-phosphotransferase, EC 2.7.1.26
   ATP + Riboflavin <-> ADP + FMN + H+  (cytosol)
   Genes: 2042042_._3_._peg_._1088 and 2042042_._3_._peg_._1088

2. ATP:FMN adenylyltransferase, EC 2.7.7.2
   ATP + FMN -> PPi + FAD  (cytosol)
   Genes: 2042042_._3_._peg_._1088 and 2042042_._3_._peg_._1088

3. 2,5-Diamino-6-hydroxy-4-(5-phosphoribosylamino)-pyrimidine 2-aminohydrolase, EC 3.5.4.26
   H2O + H+ + 2,5-Diamino-6-(5'-phosphoribosylamino)-4-pyrimidineone -> NH3 + 5-Amino-6--5-phosphoribosylaminouracil  (cytosol)
   Genes: 2042042_._3_._peg_._199

Genes: 2042042_._3_._peg_._1088, 2042042_._3_._peg_._199